E. coli iJR904 (bioasp/meneco-pp): Methylglyoxal Metabolism
Organism: an organism or community that the file does not name
5 reactions.
The model file names no subsystems; reactions are grouped by the subsystem or pathway that their identifiers have in BiGG, VMH, KEGG or MetaCyc, so a group may be only a fragment of its pathway.

1. Aminoacetone:oxygen oxidoreductase(deaminating)(flavin-containing) (AACTOOR), EC 1.4.3.21, 1.4.3.4, 1.4.3.6
   Aminoacetone + H2O + O2 => Hydrogen peroxide + Methylglyoxal + Ammonium  (cytosol)

2. Glyoxalase III (GLYOX3), EC 4.2.1.130
   H2O + Methylglyoxal => H+ + lac-D  (cytosol)

3. Hydroxyacylglutathione hydrolase (GLYOX), EC 3.1.2.6
   H2O + (R)-S-Lactoylglutathione => Reduced glutathione + H+ + lac-D  (cytosol)

4. Lacaldehyde reductase (R-propane-1,2-diol forming) (LCARR), EC 1.1.1.77
   H+ + lald-D + NADH <=> NAD+ + (R)-Propane-1,2-diol  (cytosol)

5. Methylglyoxal synthase (MGSA), EC 4.2.3.3
   Dihydroxyacetone phosphate => Methylglyoxal + Phosphate  (cytosol)